mycothiol biosynthesis in an organism or community that the file does not name
Subsystem of ATLASmodel_new (apachecolab/GEM-Generation-Pipeline), a genome-scale metabolic model of an organism or community that the file does not name. It holds 3 reactions.
The model file names no subsystems; reactions are grouped by the subsystem or pathway that their identifiers have in BiGG, VMH, KEGG or MetaCyc, so a group may be only a fragment of its pathway.

1. R129743
   H2O + 1-O-[2-(Acetylamino)-2-deoxy-alpha-D-glucopyranosyl]-D-myo-Inositol <-> Acetate + 6-(alpha-D-Glucosaminyl)-1D-myo-inositol

2. R134068
   ATP + L-Cysteine + 6-(alpha-D-Glucosaminyl)-1D-myo-inositol <-> Diphosphate + AMP + 1-O-[2-(L-Cysteinamido)-2-deoxy-alpha-D-glucopyranosyl]-1D-myo-inositol

3. R41265
   Acetyl-CoA|Acetylcoenzyme A| + 1-O-[2-(L-Cysteinamido)-2-deoxy-alpha-D-glucopyranosyl]-1D-myo-inositol <-> CoA|CoenzymeA|CoA-SH| + Mycothiol